# Cardiolipin Biosynthesis CL(i-12:0/i-19:0/21:0/21:0) (PW552689)

Organism: Mus musculus
Category: Metabolic
Propagated by homology from PW490620

## Summary
Cardiolipin (CL) is an important component of the inner mitochondrial membrane where it constitutes about 20% of the total lipid composition. It is essential for the optimal function of numerous enzymes that are involved in mitochondrial energy metabolism (Wikipedia). Cardiolipin biosynthesis occurs mainly in the mitochondria, but there also exists an alternative synthesis route for CDP-diacylglycerol that takes place in the endoplasmic reticulum. This second route may supplement this pathway. All membrane-localized enzymes are coloured dark green in the image. First, dihydroxyacetone phosphate (or glycerone phosphate) from glycolysis is used by the cytosolic enzyme glycerol-3-phosphate dehydrogenase [NAD(+)] to synthesize sn-glycerol 3-phosphate. Second, the mitochondrial outer membrane enzyme glycerol-3-phosphate acyltransferase esterifies an acyl-group to the sn-1 position of sn-glycerol 3-phosphate to form 1-acyl-sn-glycerol 3-phosphate (lysophosphatidic acid or LPA). Third, the enzyme 1-acyl-sn-glycerol-3-phosphate acyltransferase converts LPA into phosphatidic acid (PA or 1,2-diacyl-sn-glycerol 3-phosphate) by esterifying an acyl-group to the sn-2 position of the glycerol backbone. PA is then transferred to the inner mitochondrial membrane to continue cardiolipin synthesis. Fourth, magnesium-dependent phosphatidate cytidylyltransferase catalyzes the conversion of PA into CDP-diacylglycerol. Fifth, CDP-diacylglycerol--glycerol-3-phosphate 3-phosphatidyltransferase synthesizes phosphatidylglycerophosphate (PGP). Sixth, phosphatidylglycerophosphatase and protein-tyrosine phosphatase dephosphorylates PGP to form phosphatidylglycerol (PG). Last, cardiolipin synthase catalyzes the synthesis of cardiolipin by transferring a phosphatidyl group from a second CDP-diacylglycerol to PG. It requires a divalent metal cation cofactor.

## Reactions among these elements
1. Dihydroxyacetone phosphate + NADH => Glycerol 3-phosphate + NAD; catalysed by Glycerol-3-phosphate dehydrogenase [NAD(+)], cytoplasmic (Gpd1)
2. Isododecanoyl-CoA + Glycerol 3-phosphate => Coenzyme A + LysoPA(i-12:0/0:0); catalysed by Glycerol-3-phosphate acyltransferase
3. LysoPA(i-12:0/0:0) + Isononadecanoyl-CoA => PA(i-12:0/i-19:0) + Coenzyme A; catalysed by 1-Acyl-sn-glycerol-3-phosphate acyltransferase epsilon
4. Cytidine triphosphate + PA(i-12:0/i-19:0) => Pyrophosphate + CDP-DG(i-12:0/i-19:0); catalysed by Phosphatidate cytidylyltransferase 2
5. CDP-DG(i-12:0/i-19:0) + Glycerol 3-phosphate => PGP(i-12:0/i-19:0) + Cytidine monophosphate; catalysed by CDP-diacylglycerol--glycerol-3-phosphate 3-phosphatidyltransferase, mitochondrial

## Proteins
Glycerol-3-phosphate dehydrogenase [NAD(+)], cytoplasmic (Gpd1, P13707); Glycerol-3-phosphate dehydrogenase [NAD(+)], cytoplasmic (Gpd1, Q5DTS5); 1-Acyl-sn-glycerol-3-phosphate acyltransferase epsilon (Agpat5, Q9D1E8); 1-acyl-sn-glycerol-3-phosphate acyltransferase epsilon (Agpat5, Q8CGN6); Phosphatidate cytidylyltransferase 2 (Cds2, Q99L43); Phosphatidate cytidylyltransferase 2 (Cds2, Q6NSU1); CDP-diacylglycerol--glycerol-3-phosphate 3-phosphatidyltransferase, mitochondrial (Pgs1, Q8BHF7); CDP-diacylglycerol--glycerol-3-phosphate 3-phosphatidyltransferase, mitochondrial (Pgs1, Q8R4R7); Phosphatidylglycerophosphatase and protein-tyrosine phosphatase 1 (Ptpmt1, Q66GT5); Phosphatidylglycerophosphatase and protein-tyrosine phosphatase 1 (Ptpmt1, Q9D622); Glycerol-3-phosphate acyltransferase; Cardiolipin synthase

## Genes in the diagram
Gpam, Crls1

## Metabolites
CDP-DG(i-12:0/i-19:0); Coenzyme A; Cytidine monophosphate; Cytidine triphosphate; Dihydroxyacetone phosphate; Glycerol 3-phosphate; Hydrogen Ion; Isododecanoyl-CoA; Isononadecanoyl-CoA; LysoPA(i-12:0/0:0); NAD; NADH; PA(i-12:0/i-19:0); PG(16:0/16:0); PGP(i-12:0/i-19:0); Phosphate; Pyrophosphate; Water